Cardiolipin Biosynthesis CL(i-14:0/i-17:0/i-20:0/i-20:0) (PW550016)

Organism: Mus musculus
Category: Metabolic
Propagated by homology from PW477540

Reactions among these elements
1. Dihydroxyacetone phosphate + NADH => Glycerol 3-phosphate + NAD; catalysed by Glycerol-3-phosphate dehydrogenase [NAD(+)], cytoplasmic (Gpd1)
2. Isotetradecanoyl-CoA + Glycerol 3-phosphate => Coenzyme A + LysoPA(i-14:0/0:0); catalysed by Glycerol-3-phosphate acyltransferase
3. LysoPA(i-14:0/0:0) + Isoheptadecanoyl-CoA => PA(i-14:0/i-17:0) + Coenzyme A; catalysed by 1-Acyl-sn-glycerol-3-phosphate acyltransferase epsilon
4. Cytidine triphosphate + PA(i-14:0/i-17:0) => Pyrophosphate + CDP-DG(i-14:0/i-17:0); catalysed by Phosphatidate cytidylyltransferase 2
5. CDP-DG(i-14:0/i-17:0) + Glycerol 3-phosphate => PGP(i-14:0/i-17:0) + Cytidine monophosphate; catalysed by CDP-diacylglycerol--glycerol-3-phosphate 3-phosphatidyltransferase, mitochondrial

Proteins
Glycerol-3-phosphate dehydrogenase [NAD(+)], cytoplasmic (Gpd1, P13707); Glycerol-3-phosphate dehydrogenase [NAD(+)], cytoplasmic (Gpd1, Q5DTS5); 1-Acyl-sn-glycerol-3-phosphate acyltransferase epsilon (Agpat5, Q9D1E8); 1-acyl-sn-glycerol-3-phosphate acyltransferase epsilon (Agpat5, Q8CGN6); Phosphatidate cytidylyltransferase 2 (Cds2, Q99L43); Phosphatidate cytidylyltransferase 2 (Cds2, Q6NSU1); CDP-diacylglycerol--glycerol-3-phosphate 3-phosphatidyltransferase, mitochondrial (Pgs1, Q8BHF7); CDP-diacylglycerol--glycerol-3-phosphate 3-phosphatidyltransferase, mitochondrial (Pgs1, Q8R4R7); Phosphatidylglycerophosphatase and protein-tyrosine phosphatase 1 (Ptpmt1, Q66GT5); Phosphatidylglycerophosphatase and protein-tyrosine phosphatase 1 (Ptpmt1, Q9D622); Glycerol-3-phosphate acyltransferase; Cardiolipin synthase

Genes in the diagram
Gpam, Crls1

Metabolites
CDP-DG(i-14:0/i-17:0); CDP-DG(i-20:0/i-20:0); Coenzyme A; Cytidine monophosphate; Cytidine triphosphate; Dihydroxyacetone phosphate; Glycerol 3-phosphate; Hydrogen Ion; Isoheptadecanoyl-CoA; Isotetradecanoyl-CoA; LysoPA(i-14:0/0:0); NAD; NADH; PA(i-14:0/i-17:0); PG(16:0/16:0); PGP(i-14:0/i-17:0); Phosphate; Pyrophosphate; Water

Summary
Cardiolipin (CL) is an important component of the inner mitochondrial membrane where it constitutes about 20% of the total lipid composition. It is essential for the optimal function of numerous enzymes that are involved in mitochondrial energy metabolism (Wikipedia). Cardiolipin biosynthesis occurs mainly in the mitochondria, but there also exists an alternative synthesis route for CDP-diacylglycerol that takes place in the endoplasmic reticulum. This second route may supplement this pathway. All membrane-localized enzymes are coloured dark green in the image. First, dihydroxyacetone phosphate (or glycerone phosphate) from glycolysis is used by the cytosolic enzyme glycerol-3-phosphate dehydrogenase [NAD(+)] to synthesize sn-glycerol 3-phosphate. Second, the mitochondrial outer membrane enzyme glycerol-3-phosphate acyltransferase esterifies an acyl-group to the sn-1 position of sn-glycerol 3-phosphate to form 1-acyl-sn-glycerol 3-phosphate (lysophosphatidic acid or LPA). Third, the enzyme 1-acyl-sn-glycerol-3-phosphate acyltransferase converts LPA into phosphatidic acid (PA or 1,2-diacyl-sn-glycerol 3-phosphate) by esterifying an acyl-group to the sn-2 position of the glycerol backbone. PA is then transferred to the inner mitochondrial membrane to continue cardiolipin synthesis. Fourth, magnesium-dependent phosphatidate cytidylyltransferase catalyzes the conversion of PA into CDP-diacylglycerol. Fifth, CDP-diacylglycerol--glycerol-3-phosphate 3-phosphatidyltransferase synthesizes phosphatidylglycerophosphate (PGP). Sixth, phosphatidylglycerophosphatase and protein-tyrosine phosphatase dephosphorylates PGP to form phosphatidylglycerol (PG). Last, cardiolipin synthase catalyzes the synthesis of cardiolipin by transferring a phosphatidyl group from a second CDP-diacylglycerol to PG. It requires a divalent metal cation cofactor.